Carbon fixation in photosynthetic organisms in Gardnerella vaginalis
Subsystem of 2702.101 (emmamglass/bacterialvaginosis_interactions), a genome-scale metabolic model of Gardnerella vaginalis. It holds 3 reactions and 4 genes.
The model file names no subsystems; reactions are grouped by the subsystem or pathway that their identifiers have in BiGG, VMH, KEGG or MetaCyc, so a group may be only a fragment of its pathway.
Identifiers like apv:Apar_0129 are KEGG genes, often of other species, which seem to stand in for this genome's matching genes.

- D-fructose-6-phosphate + Glyceraldehyde3-phosphate <-> D-Erythrose4-phosphate + D-Xylulose5-phosphate in the cytosol. Transketolase, Putative (EC 2.2.1.1), encoded by apv:Apar_0129 or gva:HMPREF0424_0902.
- Glycerone-phosphate + D-Erythrose4-phosphate <-> Sedoheptulose 1,7-bisphosphate in the cytosol. Sedoheptulose 1,7-Bisphosphate D-Glyceraldehyde-3-Phosphate-Lyase (EC 4.1.2.-, 4.1.2.13), encoded by gvg:HMPREF0421_20056.
- 6-O-phosphonato-beta-D-fructofuranose + Phosphate -> H2O + Acetylphosphate + D-Erythrose4-phosphate in the cytosol. D-fructose-6-phosphate D-erythrose-4-phosphate-lyase (adding phosphate, acetyl-phosphate-forming) (EC 4.1.2.22), encoded by gvg:HMPREF0421_20576.

Genes: apv:Apar_0129, gva:HMPREF0424_0902, gvg:HMPREF0421_20056, gvg:HMPREF0421_20576